Thiamine metabolism in Streptococcus agalactiae GB00986
Subsystem of AGORA2 Streptococcus agalactiae GB00986, a genome-scale metabolic model of Streptococcus agalactiae GB00986, version 2.01. It holds 10 reactions and 18 genes.

1. tRNA uracil 4-sulfurtransferase
   Adenylyl-[ThiS protein] + S-sulfanylcysteine-[IscS protein] + NADPH <=> AMP + HS-[IscS protein] + NADP+ + Thiocarboxy-[ThiS protein]  (cytosol)
   Genes: 1154967.3.942_21.peg

2. thiazole phosphate synthesis
   ATP + L-cysteine + 1-deoxy-D-xylulose 5-phosphate + L-tyrosine => 4-Hydroxy-benzyl alcohol + 4-Methyl-5-(2-phosphoethyl)-thiazole + L-alanine + AMP + CO2 + H2O + H+ + Diphosphate  (cytosol)
   Genes: unknown gene and (SAG0376_RS114465 or WP_000863499.1 or WP_000173346.1 or WP_000638895.1 or WP_000639602.1) and unknown genes
   MetaNetX MNXR69971

3. thiamine-phosphate diphosphorylase, EC 2.5.1.3
   2-Methyl-4-amino-5-hydroxymethylpyrimidine diphosphate + 4-Methyl-5-(2-phosphoethyl)-thiazole + H+ => Diphosphate + Thiamin monophosphate  (cytosol)
   Genes: SAG0376_RS117715
   MetaNetX MNXR55960

4. thiamine-phosphate kinase, EC 2.7.4.16
   ATP + Thiamin monophosphate => ADP + Thiamine diphosphate  (cytosol)
   Genes: WP_000241520.1 or SAG0376_RS119250

5. Thiamine-phosphate diphosphorylase
   2-Methyl-4-amino-5-hydroxymethylpyrimidine diphosphate + 4-Methyl-5-[2-(phosphonooxy)ethyl]-1,3-thiazole-2-carboxylate + 2 H+ <=> CO2 + Diphosphate + Thiamin monophosphate  (cytosol)
   Genes: 1154967.3.477_5.peg

6. Thiamin Pyrophosphokinase (Ec 2.7.6.2)
   ATP + Thiamin => AMP + H+ + Thiamine diphosphate  (cytosol)
   Genes: SAG0376_RS116725
   KEGG R00619; MetaNetX MNXR104886

7. thiaminase, EC 3.5.99.2
   H2O + Thiamin => 4-Amino-5-hydroxymethyl-2-methylpyrimidine + 4-Methyl-5-(2-hydroxyethyl)-thiazole + H+  (cytosol)
   Genes: SAG0376_RS0110305 or (SAG0376_RS113685 or WP_001263956.1)
   MetaNetX MNXR5106

8. hydroxymethylpyrimidine kinase (ATP), EC 2.7.1.49
   4-Amino-5-hydroxymethyl-2-methylpyrimidine + ATP => 4-Amino-2-methyl-5-phosphomethylpyrimidine + ADP + H+  (cytosol)
   Genes: SAG0376_RS117705
   MetaNetX MNXR2985

9. phosphomethylpyrimidine kinase, EC 2.7.4.7
   4-Amino-2-methyl-5-phosphomethylpyrimidine + ATP => 2-Methyl-4-amino-5-hydroxymethylpyrimidine diphosphate + ADP  (cytosol)
   Genes: 1154967.3.479_18.peg
   MetaNetX MNXR69768

10. hydroxyethylthiazole kinase, EC 2.7.1.50
   4-Methyl-5-(2-hydroxyethyl)-thiazole + ATP => 4-Methyl-5-(2-phosphoethyl)-thiazole + ADP + H+  (cytosol)
   Genes: SAG0376_RS117710 or WP_000280427.1
   MetaNetX MNXR2946

Genes: SAG0376_RS117710, WP_000280427.1, SAG0376_RS117705, 1154967.3.479_18.peg, 1154967.3.942_21.peg, SAG0376_RS114465, WP_000863499.1, WP_000173346.1, WP_000638895.1, WP_000639602.1, SAG0376_RS116725, SAG0376_RS0110305, SAG0376_RS113685, WP_001263956.1, WP_000241520.1, SAG0376_RS119250, SAG0376_RS117715, 1154967.3.477_5.peg